Lactobacillus reuteri lpuph (Tjmoutinho/Lactobacillus): Geraniol degradation
Organism: Limosilactobacillus reuteri subsp. murium
4 reactions and 2 genes.
The model file names no subsystems; reactions are grouped by the subsystem or pathway that their identifiers have in BiGG, VMH, KEGG or MetaCyc, so a group may be only a fragment of its pathway.

- H2O + NAD + Geranial <=> NADH + 2 H+ + Geranic acid in the cytosol. rxn07875 (EC 1.2.1.-, 1.2.1.86), encoded by 863368_._3_._peg_._1649.
- H2O + NAD + (R)-(+)-Citronellal <=> NADH + 2 H+ + Citronellate in the cytosol. rxn07876 (EC 1.2.1.-), encoded by 863368_._3_._peg_._1649.
- H2O + NAD + (S)-(-)-Citronellal <=> NADH + 2 H+ + Citronellate in the cytosol. rxn07885 (EC 1.2.1.-), encoded by 863368_._3_._peg_._1649.
- NAD + 3-Hydroxy-5-methylhex-4-enoyl-CoA <=> NADH + H+ + 5-Methyl-3-oxo-4-hexenoyl-CoA in the cytosol. 3-hydroxy-5-methylhex-4-enoyl-CoA:NAD+ oxidoreductase (EC 1.1.1.35), encoded by 863368_._3_._peg_._599.

Genes: 863368_._3_._peg_._1649, 863368_._3_._peg_._599